Path2Models BMID000000142489: genome-scale metabolic model of Eubacterium siraeum V10Sc8a
Generated automatically from KEGG and MetaCyc with the SuBliMinaL Toolbox for the Path2Models project (PMID 24180668). The file also holds 624 placeholder transport steps without genes, one for each metabolite, which are not listed.

The model has 554 reactions, 1191 metabolites and 313 genes. Metabolites by compartment: intracellular 580, extracellular 578, biomass 33.
The model assigns no subsystems; reactions are grouped by the KEGG pathway of their KEGG reaction, so a group may be only a fragment of its pathway. Arrows are two-way because the pipeline did not curate directions.

Subsystems (reactions, genes):
- Purine metabolism: 50, 38
- Pyrimidine metabolism: 50, 30
- Fatty acid biosynthesis: 42, 11
- Glycolysis / Gluconeogenesis: 34, 29
- Pyruvate metabolism: 26, 26
- Arginine and proline metabolism: 26, 16
- Valine, leucine and isoleucine biosynthesis: 24, 11
- Phenylalanine, tyrosine and tryptophan biosynthesis: 23, 13
- Aminoacyl-tRNA biosynthesis: 21, 23
- One carbon pool by folate: 20, 10
- Starch and sucrose metabolism: 19, 25
- Galactose metabolism: 19, 13
- Citrate cycle (TCA cycle): 19, 16
- Carbon fixation pathways in prokaryotes: 19, 26
- Alanine, aspartate and glutamate metabolism: 18, 18
- Cysteine and methionine metabolism: 18, 12
- Amino sugar and nucleotide sugar metabolism: 16, 18
- Carbon fixation in photosynthetic organisms: 15, 14
- Nicotinate and nicotinamide metabolism: 15, 8
- Pentose phosphate pathway: 14, 13
- Reactions with no subsystem: 14, 21
- Fructose and mannose metabolism: 13, 11
- Lysine biosynthesis: 13, 11
- Methane metabolism: 12, 16
- Glycine, serine and threonine metabolism: 12, 12
- Pantothenate and CoA biosynthesis: 12, 12
- Peptidoglycan biosynthesis: 10, 7
- Propanoate metabolism: 10, 11
- Thiamine metabolism: 10, 7
- Terpenoid backbone biosynthesis: 10, 7
- Histidine metabolism: 9, 10
- Folate biosynthesis: 9, 2
- Vitamin B6 metabolism: 9, 5
- Biotin metabolism: 8, 5
- Cyanoamino acid metabolism: 7, 5
- Valine, leucine and isoleucine degradation: 7, 5
- Phenylalanine metabolism: 7, 6
- Glyoxylate and dicarboxylate metabolism: 6, 6
- Pentose and glucuronate interconversions: 6, 7
- Glycerophospholipid metabolism: 6, 8
- Biosynthesis of unsaturated fatty acids: 5, 5
- Nitrogen metabolism: 5, 4
- D-Glutamine and D-glutamate metabolism: 5, 5
- Glycerolipid metabolism: 5, 8
- beta-Alanine metabolism: 4, 3
- Glutathione metabolism: 4, 2
- Sulfur metabolism: 4, 4
- C5-Branched dibasic acid metabolism: 4, 6
- Butanoate metabolism: 4, 7
- Tyrosine metabolism: 4, 2
- Taurine and hypotaurine metabolism: 4, 5
- Selenocompound metabolism: 4, 3
- Glucosinolate biosynthesis: 3, 1
- Benzoate degradation: 3, 3
- Xylene degradation: 3, 2
- Streptomycin biosynthesis: 3, 4
- Porphyrin and chlorophyll metabolism: 3, 3
- Novobiocin biosynthesis: 2, 2
- Isoquinoline alkaloid biosynthesis: 2, 1
- Dioxin degradation: 2, 2
- Tropane, piperidine and pyridine alkaloid biosynthesis: 2, 1
- D-Alanine metabolism: 2, 2
- Chloroalkane and chloroalkene degradation: 2, 1
- Naphthalene degradation: 2, 1
- Primary bile acid biosynthesis: 2, 1
- Inositol phosphate metabolism: 1, 1
- Ascorbate and aldarate metabolism: 1, 2
- Lysine degradation: 1, 1
- Ubiquinone and other terpenoid-quinone biosynthesis: 1, 1
- Butirosin and neomycin biosynthesis: 1, 2
- Polyketide sugar unit biosynthesis: 1, 1
- Tetracycline biosynthesis: 1, 4
- Aflatoxin biosynthesis: 1, 4
- Zeatin biosynthesis: 1, 1
- Lipopolysaccharide biosynthesis: 1, 1
- Phosphonate and phosphinate metabolism: 1, 1
- Phenylpropanoid biosynthesis: 1, 3
- Biosynthesis of ansamycins: 1, 2
- Aminobenzoate degradation: 1, 1

Biomass reaction BIOMASS_REACTION: glycine + L-tyrosine zwitterion + L-aspartate(1-) + L-lysinium(1+) + L-threonine zwitterion + L-isoleucine zwitterion + L-leucine zwitterion + L-valine zwitterion + L-argininium(1+) + L-asparagine zwitterion + glutamate(1-) + L-glutamine zwitterion + L-proline + L-histidine zwitterion + L-alanine zwitterion + L-serine + L-cysteine zwitterion + L-methionine zwitterion + L-phenylalanine + L-tryptophan zwitterion + AMP + GMP(3-) + CMP + UMP(2-) + dAMP + dGMP(2-) + dCMP(2-) + dTMP + glycogen + ATP => ADP + phosphate + biomass